Propanoate metabolism in Campylobacter jejuni subsp jejuni ICDCCJ07001
Subsystem of AGORA2 Campylobacter jejuni subsp jejuni ICDCCJ07001, a genome-scale metabolic model of Campylobacter jejuni subsp jejuni ICDCCJ07001, version 2.01. It holds 3 reactions and 3 genes.

reaction | equation | compartment | EC | gene rule | PMID
Acetate Coenzyme A Ligase (ADP-Forming) | ATP + CoA + Propionate → ADP + phosphate + Propanoyl-CoA | cytosol | 6.2.1.13 | unknown gene and ICDCCJ07001_RS07695 | -
Phosphate acetyltransferase | phosphate + Propanoyl-CoA → CoA + Propanoyl phosphate | cytosol | 2.3.1.8 | ICDCCJ07001_RS03295 | -
Propionate kinase | ADP + Propanoyl phosphate ⇌ ATP + Propionate | cytosol | 2.7.2.1 | ICDCCJ07001_RS03300 | -